AGORA2 Streptococcus mitis bv 2 str F0392: Histidine metabolism
Organism: Streptococcus mitis bv 2 str F0392
3 reactions and 4 genes.

1. formimidoylglutamase (FGLU), EC 3.5.3.8
   N-Formimidoyl-L-glutamate + Water + proton => Formamide + L-glutamate  (cytosol)
   Genes: HMPREF9178_RS08330

2. Histidine Decarboxylase (HISDC), EC 4.1.1.22, 4.1.1.28
   proton + L-histidine => Carbon dioxide + Histamine  (cytosol)
   Genes: WP_000058156.1 or HMPREF9178_RS02755

3. N-Formyl-L-aspartate amidohydrolase (NFASPAH)
   Water + N-Formyl-L-aspartate <=> L-aspartate + Formate  (cytosol)
   Genes: HMPREF9178_RS06015

Genes: HMPREF9178_RS08330, WP_000058156.1, HMPREF9178_RS02755, HMPREF9178_RS06015